KBase model GCF_000176915.2: D-Glutamine and D-glutamate metabolism
Organism: Pseudodesulfovibrio aespoeensis Aspo-2
3 reactions and 3 genes.
The model file names no subsystems; reactions are grouped by the subsystem or pathway that their identifiers have in BiGG, VMH, KEGG or MetaCyc, so a group may be only a fragment of its pathway.

reaction | equation | compartment | EC | gene rule | PMID
rxn02286_c0: UDP-N-acetylmuramate:L-alanine ligase (ADP-forming) | ATP + L-Alanine + UDP-MurNAc → ADP + Phosphate + H+ + UDP-N-acetylmuramoyl-L-alanine | cytosol | 6.3.2.8 | DAES_RS13955 | -
rxn02008_c0: UDP-N-acetylmuramoyl-L-alanine:D-glutamate ligase(ADP-forming) | ATP + D-Glutamate + UDP-N-acetylmuramoyl-L-alanine → ADP + Phosphate + H+ + UDP-N-acetylmuramoyl-L-alanyl-D-glutamate | cytosol | 6.3.2.9 | DAES_RS13940 | -
rxn00193_c0: glutamate racemase | L-Glutamate ⇌ D-Glutamate | cytosol | 5.1.1.3 | DAES_RS00195 | -